199.901 (emmamglass/PATHGENN): Pentose phosphate pathway
Organism: Campylobacter concisus
11 reactions and 13 genes.
The model file names no subsystems; reactions are grouped by the subsystem or pathway that their identifiers have in BiGG, VMH, KEGG or MetaCyc, so a group may be only a fragment of its pathway.
The model names genes by KEGG entries, such as tid:Thein_0176. These are probably homologs, not this organism's own genes.

1. 2-Deoxy-D-Ribose-5-Phosphate Acetaldehyde-Lyase (D-Glyceraldehyde-3-Phosphate-Forming), EC 4.1.2.4
   deoxyribose-5-phosphate <-> Acetaldehyde + Glyceraldehyde3-phosphate  (cytosol)
   Genes: tid:Thein_0176

2. Transketolase, EC 2.2.1.1
   D-Xylulose5-phosphate + alpha-D-Ribose 5-phosphate <-> Glyceraldehyde3-phosphate + Sedoheptulose7-phosphate  (cytosol)
   Genes: cco:CCC13826_1735

3. D-Fructose 6-phosphate:D-glyceraldehyde-3-phosphate glycolaldehyde transferase, EC 2.2.1.1
   D-Xylulose5-phosphate + D-Erythrose4-phosphate <-> 6-O-phosphonato-beta-D-fructofuranose + Glyceraldehyde3-phosphate  (cytosol)
   Genes: cco:CCC13826_1735

4. Transaldolase, EC 2.2.1.2
   Glyceraldehyde3-phosphate + Sedoheptulose7-phosphate <-> D-fructose-6-phosphate + D-Erythrose4-phosphate  (cytosol)
   Genes: cco:CCC13826_1583

5. 5-phosphoribose isomerase, EC 5.3.1.6
   ribose-5-phosphate <-> D-Ribulose5-phosphate  (cytosol)
   Genes: pcay:FRD00_24375 or cco:CCC13826_2228

6. Erythrose-4-Phosphate Epimerase, EC 5.1.3.1
   D-Ribulose5-phosphate <-> D-Xylulose5-phosphate  (cytosol)
   Genes: cco:CCC13826_1342

7. Phosphogluconate Dehydrogenase (Decarboxylating), EC 1.1.1.351, 1.1.1.44
   NADP + 6-Phospho-D-gluconate <-> NADPH + CO2 + D-Ribulose5-phosphate  (cytosol)
   Genes: snu:SPNA45_01674

8. Gluconokinase, EC 2.7.1.12
   GLCN + ATP <-> 6-Phospho-D-gluconate + ADP + H+  (cytosol)
   Genes: psj:PSJM300_09350

9. ATP:(R)-glycerate 2-phosphotransferase, EC 2.7.1.-, 2.7.1.165, 2.7.1.31
   ATP + Glycerate <-> 2-Phospho-D-glycerate + ADP + H+  (cytosol)
   Genes: tni:TVNIR_3182 or cco:CCC13826_2189

10. Phosphoglucomutase, EC 5.4.2.2, 5.4.2.7
   Ribose 1-phosphate <-> alpha-D-Ribose 5-phosphate  (cytosol)
   Genes: stur:STURON_00823 or cco:CCC13826_0666

11. 5-phosphoribose pyrophosphorylase, EC 2.7.6.1
   ATP + ribose-5-phosphate <-> AMP + H+ + PRPP  (cytosol)
   Genes: cco:CCC13826_1015